Inositol phosphate metabolism in Solitalea canadensis (strain ATCC 29591 / DSM 3403 / NBRC 15130 / NCIMB 12057 / USAM 9D)
Subsystem of Path2Models BMID000000142222, a genome-scale metabolic model of Solitalea canadensis (strain ATCC 29591 / DSM 3403 / NBRC 15130 / NCIMB 12057 / USAM 9D). It holds 5 reactions and 3 genes.
The model assigns no subsystems; reactions are grouped by the KEGG pathway of their KEGG reaction, so a group may be only a fragment of its pathway. Arrows are two-way because the pipeline did not curate directions.

reaction | equation | compartment | EC | gene rule | PMID
MNXR5115_i: D-glyceraldehyde-3-phosphate aldose-ketose-isomerase | glycerone phosphate <=> D-glyceraldehyde 3-phosphate | intracellular | 5.3.1.1 | Solca_0787 | -
MNXR3546_i: 1D-myo-Inositol 3-phosphate phosphohydrolase | H2O + 1D-myo-inositol 3-phosphate(2-) <=> myo-inositol + phosphate | intracellular | 3.1.3.25 | Solca_1717 | -
MNXR3547_i: 1D-myo-Inositol 4-phosphate phosphohydrolase | H2O + 1D-myo-inositol 4-phosphate(2-) <=> myo-inositol + phosphate | intracellular | 3.1.3.25 | Solca_1717 | -
MNXR3542_i: 1D-myo-Inositol 1-phosphate phosphohydrolase | H2O + 1D-myo-inositol 1-phosphate(2-) <=> myo-inositol + phosphate | intracellular | 3.1.3.25 | Solca_1717 | -
MNXR15313_i: 1-Phosphatidyl-D-myo-inositol inositolphosphohydrolase | H2O + a 1-phosphatidyl-1D-myo-inositol <=> 1,2-diacyl-sn-glycerol + 1D-myo-inositol 1-phosphate(2-) | intracellular | 3.1.4.3, 4.6.1.13 | Solca_3291 | -